3,8-divinyl-chlorophyllide a biosynthesis II (anaerobic) in Thalassiosira pseudonana
Subsystem of phaeogem Thalassiosira pseudonana, a genome-scale metabolic model of Thalassiosira pseudonana. It holds 4 reactions and 12 genes.

1. mg chelatase (RXN1F-20)
   protoporphyrin IX + Mg2+ + H2O + ATP -> 3 H+ + Mg-protoporphyrin + phosphate + ADP  (cytosol)
   Genes: (THAPSDRAFT_26573) or (THAPSDRAFT_270340) or (THAPSDRAFT_270359) or (THAPSDRAFT_bd980) or (THAPSDRAFT_270211) or (THAPSDRAFT_661 and THAPSDRAFT_270340)

2. S-adenosyl-L-methionine:magnesium-protoporphyrin-IX (RXN-MG-PROTOPORPHYRIN-METHYLESTER-SYN)
   S-adenosyl-L-methionine + Mg-protoporphyrin -> S-adenosyl-L-homocysteine + magnesium-protoporphyrin IX 13-monomethyl ester  (cytosol)
   Genes: THAPSDRAFT_270378

3. uroporphyrinogen III decarboxylase (UROGENDECARBOX-RXN)
   4 H+ + uroporphyrinogen-III -> coproporphyrinogen III + 4 CO2  (cytosol)
   Genes: (THAPSDRAFT_270346) or (THAPSDRAFT_bd1150 and THAPSDRAFT_3974) or (THAPSDRAFT_719)

4. coproporphyrinogen-III:S-adenosyl-L-methionine (HEMN-RXN)
   2 S-adenosyl-L-methionine + coproporphyrinogen III -> protoporphyrinogen IX + 2 CO2 + 2 L-methionine + 2 5'-deoxyadenosine  (cytosol)
   Genes: THAPSDRAFT_260604